Ubiquinone and other terpenoid-quinone biosynthesis in Mycoplasmoides pneumoniae 54524
Subsystem of 1263757.3 (emmamglass/Bacterial_Pathogens_GENRE_Database), a genome-scale metabolic model of Mycoplasmoides pneumoniae 54524. It holds 3 reactions and 2 genes.
The model file names no subsystems; reactions are grouped by the subsystem or pathway that their identifiers have in BiGG, VMH, KEGG or MetaCyc, so a group may be only a fragment of its pathway.
Identifiers like smd:Smed_3499 are KEGG genes, often of other species, which seem to stand in for this genome's matching genes.

reaction | equation | compartment | EC | gene rule | PMID
Nadh:Menaquinone Oxidoreductase | mql7 + NADH + H+ ⇌ Menaquinol + NAD | cytosol | 1.6.5.2 | smd:Smed_3499 | -
Nadh:Phylloquinone Oxidoreductase | Vitamin K1 + AH2 ⇌ Phytonadiol + A | cytosol | 1.6.5.2 | smd:Smed_3499 | -
Tyrosine Transaminase | 2-Oxoglutarate + L-Tyrosine ⇌ p-hydroxyphenylpyruvate + L-Glutamate | cytosol | 2.6.1.1, 2.6.1.5, 2.6.1.57 | mdv:C5Q96_00430 | -